Pathway: Starch and sucrose metabolism - Shewanella putrefaciens 200
KEGG pathway shp00500
Organism: Shewanella putrefaciens 200 (Prokaryotes > Bacteria > other Gammaproteobacteria > Shewanella)
Genes are placed on KEGG's reference pathway by orthology. The organism may not use every step.
Class: Metabolism > Carbohydrate metabolism

[Glycogen biosynthesis, glucose-1P => glycogen/starch (module M00854, complete in this genome)]
Step 1: D-Glucose 1-phosphate => UDP-glucose. UTP + D-Glucose 1-phosphate <=> Diphosphate + UDP-glucose (R00289, EC 2.7.7.9). Catalysed by UTP--glucose-1-phosphate uridylyltransferase: Sput200_1400.
Step 2: UDP-glucose => Amylose. Reaction R00292. No gene is listed for this step.
Step 3: From the substrate of step 1: D-Glucose 1-phosphate => ADP-glucose. ATP + D-Glucose 1-phosphate <=> Diphosphate + ADP-glucose (R00948, EC 2.7.7.27). Catalysed by glucose-1-phosphate adenylyltransferase: Sput200_1259.
Step 4: ADP-glucose => Amylose. ADP-glucose + Amylose <=> ADP + Amylose (R02421, EC 2.4.1.21). Catalysed by starch synthase: Sput200_1260.
Step 5: Amylose <=> Starch (R02110, EC 2.4.1.18). Catalysed by 1,4-alpha-glucan branching enzyme: Sput200_1256.

[Glycogen degradation, glycogen => glucose-6P (module M00855, partly present)]
Step 1: Starch => D-Glucose 1-phosphate. Starch + Orthophosphate <=> Amylose + D-Glucose 1-phosphate (R02111, EC 2.4.1.1). Catalysed by glycogen phosphorylase: Sput200_1258; 4-alpha-glucanotransferase: Sput200_1255.
Step 2: D-Glucose 1-phosphate <=> D-Glucose 6-phosphate (R08639, EC 5.4.2.2). Catalysed by phosphoglucomutase: Sput200_2109.

[Further reactions]
* Starch => Maltodextrin. Starch + n H2O <=> (n+1) Maltodextrin (R11261, EC 3.2.1.68). Catalysed by isoamylase: Sput200_1257.
* D-Glucose 6-phosphate <=> D-Fructose 6-phosphate (R00771, EC 5.3.1.9). Catalysed by glucose-6-phosphate isomerase: Sput200_1048.
* alpha,alpha-Trehalose => alpha,alpha'-Trehalose 6-phosphate. alpha,alpha-Trehalose + Protein N(pi)-phospho-L-histidine <=> alpha,alpha'-Trehalose 6-phosphate + Protein histidine (R02780, EC 2.7.1.201). Catalysed by sugar PTS system EIIA component: Sput200_1890.
* Maltose => Maltose 6'-phosphate. Protein N(pi)-phospho-L-histidine + Maltose <=> Protein histidine + Maltose 6'-phosphate (R04111, EC 2.7.1.208). Catalysed by sugar PTS system EIIA component: Sput200_1890.
* Maltose => D-Glucose + Amylose. Amylose + n D-Glucose <=> n Maltose (R05196, EC 2.4.1.25). Catalysed by 4-alpha-glucanotransferase: Sput200_1255.
* D-Fructose => D-Fructose 6-phosphate. ATP + D-Fructose <=> ADP + D-Fructose 6-phosphate (R00760, EC 2.7.1.4). Catalysed by fructokinase: Sput200_1381.

[Modules complete in this genome]
* Glycogen biosynthesis, glucose-1P => glycogen/starch (M00854)
